Pathway: Sulfur relay system - Haloplanus rubicundus CBA1113
KEGG pathway haj04122
Organism: Haloplanus rubicundus CBA1113 (Prokaryotes > Archaea > Methanobacteriota > Haloplanus)
The steps and any description are KEGG's general ones. This genome's genes are matched to them by orthology.
Class: Genetic Information Processing > Folding, sorting and degradation

Ubiquitin and ubiquitin-like proteins (Ubls) are signalling messengers that control many cellular functions, such as cell proliferation, apoptosis, and DNA repair. It is suggested that Ub-protein modification evolved from prokaryotic sulfurtransfer systems. Molybdenum cofactor (Moco) and thiamin are sulfur-containing cofactors whose biosynthesis includes a key sulfur transfer step that uses unique sulfur carrier proteins, MoaD and ThiS. Ubiquitin, MoaD, and ThiS are all structurally related proteins whose C-termini are activated through adenylation by homologous E1-like enzymes. s2T biosynthesis may share similar chemistry with Moco and thiamin synthesis. In Saccharomyces cerevisiae, Urm1 and Uba4 function as part of a ubl protein conjugation system, though they have sequence homology to bacterial sulfur-transfer enzymes and the ability to function in sulfur transfer.

[Interactions and regulation (reference wiring, genes placed by orthology)]
* DU500_00730 [moaD] group (DU500_00730 [moaD], DU500_04975 [moaD], DU500_05835 [moaD], DU500_15015 [moaD]) activates DU500_05595 [MOCS2B].

[Genes]
* DU500_03390: sulfurtransferase [K01011; EC 2.8.1.1, 2.8.1.2]
* DU500_03395: sulfurtransferase [K01011; EC 2.8.1.1, 2.8.1.2]
* DU500_05595: molybdopterin synthase [K03635; EC 2.8.1.12]
* moaA (DU500_13320): GTP 3',8-cyclase MoaA [K03639; EC 4.1.99.22]
* DU500_00730: MoaD/ThiS family protein [K03636]
* DU500_04975: MoaD/ThiS family protein [K03636]
* DU500_05835: MoaD/ThiS family protein [K03636]
* DU500_15015: MoaD/ThiS family protein [K03636]
* moaC (DU500_15865): cyclic pyranopterin monophosphate synthase MoaC [K03637; EC 4.6.1.17]
* DU500_16855: molybdenum cofactor biosynthesis protein MoaB [K03638; EC 2.7.7.75]
* DU500_10330: tRNA sulfurtransferase [K03151; EC 2.8.1.4]
